De Novo Triacylglycerol Biosynthesis TG(i-21:0/10:0/a-15:0) (SMP0040722, PW041626)

Organism: Homo sapiens
Category: Metabolic

Summary
A triglyceride (TG, triacylglycerol, TAG, or triacylglyceride) is an ester derived from glycerol and three fatty acids. Triglycerides are the main constituents of body fat in humans and other animals, as well as vegetable fat. They are also present in the blood to enable the bidirectional transference of adipose fat and blood glucose from the liver, and are a major component of human skin oils. (Wikipedia) De novo biosynthesis of triglycerides is also known as the phosphatidic acid pathway, and it is mainly associated with the liver and adipose tissue. All membrane-localized enzymes are coloured dark green in the image. First, dihydroxyacetone phosphate (or glycerone phosphate) from glycolysis is used by the cytosolic enzyme glycerol-3-phosphate dehydrogenase [NAD(+)] to synthesize sn-glycerol 3-phosphate. Second, the mitochondrial outer membrane enzyme glycerol-3-phosphate acyltransferase esterifies an acyl-group to the sn-1 position of sn-glycerol 3-phosphate to form 1-acyl-sn-glycerol 3-phosphate (lysophosphatidic acid or LPA). The next three steps are localized to the endoplasmic reticulum membrane. The enzyme 1-acyl-sn-glycerol-3-phosphate acyltransferase converts LPA into phosphatidic acid (1,2-diacyl-sn-glycerol 3-phosphate) by esterifying an acyl-group to the sn-2 position of the glycerol backbone. Next, magnesium-dependent phosphatidate phosphatase catalyzes the conversion of phosphatidic acid into diacylglycerol. Last, the enzyme diacylglycerol O-acyltransferase synthesizes triacylglycerol from diacylglycerol and a fatty acyl-CoA.

Reactions
1. NADH + Dihydroxyacetone phosphate + Hydrogen Ion => NAD + Glycerol 3-phosphate; enzyme: Glycerol-3-phosphate dehydrogenase [NAD(+)], cytoplasmic (GPD1)
2. Isoheneicosanoyl-CoA + Glycerol 3-phosphate => Coenzyme A + LPA(i-21:0/0:0); enzyme: Glycerol-3-phosphate acyltransferase 1, mitochondrial (GPAM)
3. LPA(i-21:0/0:0) + Decanoyl-CoA => Coenzyme A + PA(i-21:0/10:0); enzyme: 1-acyl-sn-glycerol-3-phosphate acyltransferase alpha (AGPAT1)
4. PA(i-21:0/10:0) + Water => DG(i-21:0/10:0/0:0) + Phosphate; enzyme: Phosphatidate phosphatase LPIN1 (LPIN1)
5. Anteisopentadecanoyl-CoA + DG(i-21:0/10:0/0:0) => Coenzyme A + TG(i-21:0/10:0/a-15:0); enzyme: Diacylglycerol O-acyltransferase 1 (DGAT1)

Linked pathways
Glycolysis via Dihydroxyacetone phosphate

Proteins
Glycerol-3-phosphate acyltransferase 1, mitochondrial (GPAM, Q9HCL2); Glycerol-3-phosphate dehydrogenase [NAD(+)], cytoplasmic (GPD1, P21695); 1-acyl-sn-glycerol-3-phosphate acyltransferase alpha (AGPAT1, Q99943); Diacylglycerol O-acyltransferase 1 (DGAT1, O75907); Phosphatidate phosphatase LPIN1 (LPIN1, Q14693)

Metabolites
Anteisopentadecanoyl-CoA; Coenzyme A; DG(i-21:0/10:0/0:0); Decanoyl-CoA; Dihydroxyacetone phosphate; Glycerol 3-phosphate; Hydrogen Ion; Isoheneicosanoyl-CoA; LPA(i-21:0/0:0); NAD; NADH; PA(i-21:0/10:0); Phosphate; TG(i-21:0/10:0/a-15:0); Water

References
PMID 18238778, PMID 21873652, PMID 16214399, PMID 8944226, PMID 24549054, PMID 7772607, PMID 14702039, PMID 17974005